ecModel (SysBioChalmers/EnzymeConstrained_humanModels): Beta oxidation of unsaturated fatty acids (n-7) (peroxisomal)
Organism: Homo sapiens
12 reactions and 9 genes.

- (13Z)-eicosenoyl-CoA + O2 => pmet_HMR_3356 in the peroxisome. (arm), encoded by ACOX3 or ACOX1.
- 12.8601 prot_O15254 [extracellular] + pmet_HMR_3356 [peroxisome] => H2O2 [peroxisome] + trans,cis-2,13-eicosadienoyl-CoA [peroxisome]. (No1), encoded by ACOX3.
- H2O [peroxisome] + trans,cis-2,13-eicosadienoyl-CoA [peroxisome] + 1.5288e-07 prot_P40939 [extracellular] + 1.5288e-07 prot_Q08426 [extracellular] + 1.5288e-07 prot_O75521 [extracellular] + 1.5288e-07 prot_P42126 [extracellular] => 3(S)-hydroxy-13-cis-eicosenoyl-CoA [peroxisome]. (No1), encoded by HADHA and EHHADH and ECI1 and ECI2.
- 3(S)-hydroxy-13-cis-eicosenoyl-CoA [peroxisome] + NAD+ [peroxisome] + 1.5288e-07 prot_Q08426 [extracellular] + 1.5288e-07 prot_P09110 [extracellular] + 1.5288e-07 prot_P51659 [extracellular] => 3-oxo-13-cis-eicosenoyl-CoA [peroxisome] + H+ [peroxisome] + NADH [peroxisome]. (No1), encoded by ACAA1 and EHHADH and HSD17B4.
- 3-oxo-13-cis-eicosenoyl-CoA [peroxisome] + CoA [peroxisome] + 1.8769e-05 prot_P09110 [extracellular] + 1.8769e-05 prot_Q9ULV0 [extracellular] => acetyl-CoA [peroxisome] + cis-vaccenoyl-CoA [peroxisome]. (No1), encoded by ACAA1 and MYO5B.
- cis-vaccenoyl-CoA + O2 => pmet_HMR_3360 in the peroxisome. (arm), encoded by ACOX3 or ACOX1.
- 12.8601 prot_O15254 [extracellular] + pmet_HMR_3360 [peroxisome] => H2O2 [peroxisome] + trans,cis-octadeca-2,11-dienoyl-CoA [peroxisome]. (No1), encoded by ACOX3.
- H2O [peroxisome] + trans,cis-octadeca-2,11-dienoyl-CoA [peroxisome] + 1.5288e-07 prot_P40939 [extracellular] + 1.5288e-07 prot_Q08426 [extracellular] + 1.5288e-07 prot_O75521 [extracellular] + 1.5288e-07 prot_P42126 [extracellular] => (S)-3-hydroxy-11-cis-octadecenoyl-CoA [peroxisome]. (No1), encoded by HADHA and EHHADH and ECI1 and ECI2.
- (S)-3-hydroxy-11-cis-octadecenoyl-CoA [peroxisome] + NAD+ [peroxisome] + 1.5288e-07 prot_Q08426 [extracellular] + 1.5288e-07 prot_P09110 [extracellular] + 1.5288e-07 prot_P51659 [extracellular] => 3-oxo-11-cis-octadecenoyl-CoA [peroxisome] + H+ [peroxisome] + NADH [peroxisome]. (No1), encoded by ACAA1 and EHHADH and HSD17B4.
- 3-oxo-11-cis-octadecenoyl-CoA [peroxisome] + CoA [peroxisome] + 1.8769e-05 prot_P09110 [extracellular] + 1.8769e-05 prot_Q9ULV0 [extracellular] => acetyl-CoA [peroxisome] + palmitoleoyl-CoA [peroxisome]. (No1), encoded by ACAA1 and MYO5B.
- 12.8601 prot_Q15067 [extracellular] + pmet_HMR_3360 [peroxisome] => H2O2 [peroxisome] + trans,cis-octadeca-2,11-dienoyl-CoA [peroxisome]. (No2), encoded by ACOX1.
- 12.8601 prot_Q15067 [extracellular] + pmet_HMR_3356 [peroxisome] => H2O2 [peroxisome] + trans,cis-2,13-eicosadienoyl-CoA [peroxisome]. (No2), encoded by ACOX1.